Transport [c, er] in Saccharomyces cerevisiae S288C
Subsystem of Model Exported from COBRA Toolbox (hongzhonglu/yeast_GEM_multi_omics_analysis), a genome-scale metabolic model of Saccharomyces cerevisiae S288C. It holds 27 reactions and 3 genes.

- 1D-myo-inositol 1-phosphate (s_0127) ⇌ 1D-myo-inositol 1-phosphate (s_0126) in the cytoplasm. 1D-myo-inositol 1-phosphate transport, no gene assigned.
- ADP (s_0394) ⇌ ADP (s_0395) in the cytoplasm. ADP transport, no gene assigned.
- ATP (s_0434) ⇌ ATP (s_0435) in the cytoplasm. ATP transport, no gene assigned.
- CO2 (s_0456) ⇌ CO2 (s_0457) in the cytoplasm. CO2 transport, no gene assigned.
- CoA (s_0529) ⇌ CoA (s_0530) in the cytoplasm. coenzyme A transport, no gene assigned.
- dolichyl phosphate (s_0645) ⇌ dolichyl phosphate (s_0646) in the cytoplasm. dolichol phosphate transport, no gene assigned.
- ergosta-5,7,22,24(28)-tetraen-3beta-ol (s_0662) ⇌ ergosta-5,7,22,24(28)-tetraen-3beta-ol (s_0663) in the cytoplasm. ergosta-5,6,22,24,(28)-tetraen-3beta-ol transport, no gene assigned.
- ergosterol (s_0667) ⇌ ergosterol (s_0666) in the cytoplasm. ergosterol transport, no gene assigned.
- H+ (s_0794) ⇌ H+ (s_0795) in the cytoplasm. H+ diffusion, no gene assigned.
- hexacosanoyl-CoA (s_0816) ⇌ hexacosanoyl-CoA (s_0817) in the cytoplasm. hexacosanoyl-CoA transport, no gene assigned.
- mannan (s_1107) ⇌ mannan (s_1108) in the cytoplasm. mannan transport, no gene assigned.
- NADP(+) (s_1207) ⇌ NADP(+) (s_1208) in the cytoplasm. NADP(+) transport, no gene assigned.
- NADPH (s_1212) ⇌ NADPH (s_1213) in the cytoplasm. NADPH transport, no gene assigned.
- oxygen (s_1275) ⇌ oxygen (s_1276) in the cytoplasm. O2 transport, no gene assigned.
- palmitoyl-CoA (s_1302) ⇌ palmitoyl-CoA (s_1303) in the cytoplasm. palmitoyl-CoA transport, no gene assigned.
- squalene (s_1447) ⇌ squalene (s_1448) in the cytoplasm. squalene transport, no gene assigned.
- (S)-2,3-epoxysqualene (s_0038) ⇌ (S)-2,3-epoxysqualene (s_0037) in the cytoplasm. squalene-2,3-epoxide transport, no gene assigned.
- tetracosanoyl-CoA (s_1479) ⇌ tetracosanoyl-CoA (s_1480) in the cytoplasm. tetracosanoyl-CoA transport, no gene assigned.
- H2O (s_0803) ⇌ H2O (s_0804) in the cytoplasm. water diffusion, encoded by AQY2 [YLL052C] or AQY1 [YPR192W].
- long-chain base backbone (s_3726) → long-chain base backbone (s_3727) in the cytoplasm. long-chain base transport, no gene assigned. pseudo-reaction part of the SLIMEr formalism (PR #112); units in mg/gDWh
- long-chain base phosphate backbone (s_3728) → long-chain base phosphate backbone (s_3729) in the cytoplasm. long-chain base phosphate transport, no gene assigned. pseudo-reaction part of the SLIMEr formalism (PR #112); units in mg/gDWh
- ATP + H2O + Mn(2+) ⇌ ADP + H+ + phosphate + Mn(2+) in the cytoplasm. Manganese-transporting ATPase 1 (EC 3.6.3.-), encoded by SPF1 [YEL031W]. added after new annotation (PR #142)
- acetate (s_0362) ⇌ acetate (s_0363) in the cytoplasm. acetate transport, no gene assigned.
- H+ (s_0794) + O-phosphoethanolamine (s_1239) ⇌ H+ (s_0795) + O-phosphoethanolamine (s_1240) in the cytoplasm. O-phosphoethanolamine transport, no gene assigned.
- UMP (s_1545) ⇌ UMP (s_3781) in the cytoplasm. UMP transport, no gene assigned.
- glutathione (s_0750) ⇌ glutathione (s_3831) in the cytoplasm. glutathione transport, no gene assigned.
- UDP-D-glucose (s_1543) ⇌ UDP-D-glucose (s_4015) in the cytoplasm. UDP-D-glucose transport, no gene assigned.